Transport, Inner Membrane in Rhizorhabdus wittichii RW1
Subsystem of KBase model GCF_000016765.1, a genome-scale metabolic model of Rhizorhabdus wittichii RW1. It holds 26 reactions and 13 genes.
The model file names no subsystems; reactions are grouped by the subsystem or pathway that their identifiers have in BiGG, VMH, KEGG or MetaCyc, so a group may be only a fragment of its pathway.

- H2O [cytosol] + ATP [cytosol] + Cbl [extracellular space] => ADP [cytosol] + Phosphate [cytosol] + H+ [cytosol] + Cbl [cytosol]. Cob(1)alamin transport via ABC system (EC 3.6.3.33), encoded by SWIT_RS16110 and SWIT_RS01295 and SWIT_RS01285 and SWIT_RS14600 and SWIT_RS01290.
- Phosphoenolpyruvate [cytosol] + GLUM [extracellular space] <=> Pyruvate [cytosol] + D-Glucosamine phosphate [cytosol]. D-glucosamine transport via PEP:Pyr PTS, encoded by SWIT_RS22755.
- Phosphoenolpyruvate [cytosol] + D-Fructose [extracellular space] <=> Pyruvate [cytosol] + D-fructose-1-phosphate [cytosol]. D-fructose transport via PEP:Pyr PTS, encoded by SWIT_RS22755.
- Phosphoenolpyruvate [cytosol] + D-Mannitol [extracellular space] <=> Pyruvate [cytosol] + D-mannitol-1-phosphate [cytosol]. mannitol transport via PEP:Pyr PTS, encoded by SWIT_RS22755.
- Phosphoenolpyruvate [cytosol] + Maltose [extracellular space] <=> Pyruvate [cytosol] + maltose-6-phosphate [cytosol]. maltose transport via PEP:Pyr PTS, encoded by SWIT_RS22755.
- Phosphoenolpyruvate [cytosol] + Sucrose [extracellular space] <=> Pyruvate [cytosol] + 6-Phosphosucrose [cytosol]. sucrose transport via PEP:Pyr PTS, encoded by SWIT_RS22755.
- Phosphoenolpyruvate [cytosol] + Dulcose [extracellular space] <=> Pyruvate [cytosol] + Galactitol 1-phosphate [cytosol]. Galactitol transport via PEP:Pyr PTS, encoded by SWIT_RS22755.
- Phosphoenolpyruvate [cytosol] + N-Acetyl-D-glucosamine [extracellular space] <=> Pyruvate [cytosol] + N-Acetyl-D-glucosamine 6-phosphate [cytosol]. N-Acetyl-D-glucosamine transport via PEP:Pyr PTS, encoded by SWIT_RS22755.
- Phosphoenolpyruvate [cytosol] + Ursin [extracellular space] <=> Pyruvate [cytosol] + Arbutin-6P [cytosol]. arbutin transport via PEP:Pyr PTS, encoded by SWIT_RS22755.
- Phosphoenolpyruvate [cytosol] + Sorbitol [extracellular space] <=> Pyruvate [cytosol] + Sorbitol 6-phosphate [cytosol]. D-sorbitol transport via PEP:Pyr PTS, encoded by SWIT_RS22755.
- Phosphoenolpyruvate [cytosol] + D-Mannose [extracellular space] <=> Pyruvate [cytosol] + D-mannose-6-phosphate [cytosol]. D-mannose transport via PEP:Pyr PTS, encoded by SWIT_RS22755.
- D-Glucose [extracellular space] + Phosphoenolpyruvate [cytosol] <=> Pyruvate [cytosol] + D-glucose-6-phosphate [cytosol]. D-glucose transport via PEP:Pyr PTS, encoded by SWIT_RS22755.
- Phosphoenolpyruvate [cytosol] + TRHL [extracellular space] <=> Pyruvate [cytosol] + Trehalose 6-phosphate [cytosol]. trehalose transport via PEP:Pyr PTS, encoded by SWIT_RS22755.
- H2O [cytosol] + ATP [cytosol] + L-Leucine [extracellular space] => ADP [cytosol] + Phosphate [cytosol] + H+ [cytosol] + L-Leucine [cytosol]. nonpolar-amino-acid-transporting ATPase (EC 3.6.3.22), encoded by SWIT_RS09635 or SWIT_RS22045.
- H2O [cytosol] + ATP [cytosol] + ethanesulfonate [extracellular space] => ADP [cytosol] + Phosphate [cytosol] + H+ [cytosol] + ethanesulfonate [cytosol]. ethanesulfonate transport via ABC system, encoded by SWIT_RS12705 and SWIT_RS12715 and SWIT_RS12720.
- H2O [cytosol] + ATP [cytosol] + Taurine [extracellular space] => ADP [cytosol] + Phosphate [cytosol] + H+ [cytosol] + Taurine [cytosol]. ATP phosphohydrolase (taurine-importing) (EC 3.6.3.36, 3.A.1.17.-), encoded by SWIT_RS12715 and SWIT_RS12705 and SWIT_RS12720.
- H2O [cytosol] + ATP [cytosol] + Isethionate [extracellular space] => ADP [cytosol] + Phosphate [cytosol] + H+ [cytosol] + Isethionate [cytosol]. Isethionate transport via ABC system, encoded by SWIT_RS12705 and SWIT_RS12715 and SWIT_RS12720.
- H2O [cytosol] + ATP [cytosol] + butanesulfonate [extracellular space] => ADP [cytosol] + Phosphate [cytosol] + H+ [cytosol] + butanesulfonate [cytosol]. butanesulfonate transport via ABC system, encoded by SWIT_RS12705 and SWIT_RS12715 and SWIT_RS12720.
- H2O [cytosol] + ATP [cytosol] + BET [extracellular space] => ADP [cytosol] + Phosphate [cytosol] + H+ [cytosol] + BET [cytosol]. Glycine betaine transport via ABC system (EC 3.A.1.12.-), encoded by SWIT_RS04010.
- H+ [extracellular space] + D-Mucic acid [extracellular space] <=> H+ [cytosol] + D-Mucic acid [cytosol]. D-galactarte transport via proton symport, reversible (EC 2.A.3.1.-), encoded by SWIT_RS15335.
- H2O [cytosol] + ATP [cytosol] + L-Proline [extracellular space] => ADP [cytosol] + Phosphate [cytosol] + H+ [cytosol] + L-Proline [cytosol]. nonpolar-amino-acid-transporting ATPase (EC 3.6.3.22), encoded by SWIT_RS04010.
- H2O [cytosol] + ATP [cytosol] + Sulfoacetate [extracellular space] => ADP [cytosol] + Phosphate [cytosol] + H+ [cytosol] + Sulfoacetate [cytosol]. sulfoacetate transport via ABC system, encoded by SWIT_RS12705 and SWIT_RS12715 and SWIT_RS12720.
- H2O [cytosol] + ATP [cytosol] + L-Isoleucine [extracellular space] => ADP [cytosol] + Phosphate [cytosol] + H+ [cytosol] + L-Isoleucine [cytosol]. nonpolar-amino-acid-transporting ATPase (EC 3.6.3.22), encoded by SWIT_RS09635 or SWIT_RS22045.
- H2O [cytosol] + ATP [cytosol] + methanesulfonate [extracellular space] => ADP [cytosol] + Phosphate [cytosol] + H+ [cytosol] + methanesulfonate [cytosol]. methanesulfonate transport via ABC system, encoded by SWIT_RS12705 and SWIT_RS12715 and SWIT_RS12720.
- H2O [cytosol] + ATP [cytosol] + L-Valine [extracellular space] => ADP [cytosol] + Phosphate [cytosol] + H+ [cytosol] + L-Valine [cytosol]. nonpolar-amino-acid-transporting ATPase (EC 3.6.3.22), encoded by SWIT_RS09635 or SWIT_RS22045.
- Mn2+ [extracellular space] + H+ [extracellular space] => Mn2+ [cytosol] + H+ [cytosol]. manganese transport in via proton symport (EC 2.A.55.-.-), no gene assigned.

Genes: SWIT_RS16110, SWIT_RS01295, SWIT_RS01285, SWIT_RS14600, SWIT_RS01290, SWIT_RS22755, SWIT_RS09635, SWIT_RS22045, SWIT_RS12705, SWIT_RS12715, SWIT_RS12720, SWIT_RS04010, SWIT_RS15335